One subsystem of AGORA2 Staphylococcus aureus A8115, a genome-scale metabolic model of Staphylococcus aureus A8115, version 2.01: 21 reactions and 21 genes.

1. aconitase (half-reaction A, Citrate hydro-lyase), EC 4.2.1.3
   Citrate <-> cis-Aconitate + Water  (cytosol)
   Genes: SAJG_RS16670 and unknown gene

2. aconitase (half-reaction B, Isocitrate hydro-lyase), EC 4.2.1.3
   cis-Aconitate + Water <-> Isocitrate  (cytosol)
   Genes: SAJG_RS16670 and unknown gene

3. isocitrate dehydrogenase NAD irreversible
   Isocitrate + Nicotinamide adenine dinucleotide -> 2-Oxoglutarate + Carbon dioxide + Nicotinamide adenine dinucleotide - reduced  (cytosol)

4. 2-oxoglutarate synthase (rev), EC 1.2.7.3
   Carbon dioxide + Reduced ferredoxin + Succinyl-CoA <-> 2-Oxoglutarate + Coenzyme A + Oxidized ferredoxin + proton  (cytosol)
   Genes: SAJG_RS16380 or SAJG_RS16385

5. 2-oxoglutarate dehydrogenase, EC 1.2.4.2
   2-Oxoglutarate + proton + Thiamine diphosphate -> 3-Carboxy-1-hydroxypropyl-ThPP + Carbon dioxide  (cytosol)
   Genes: 553573.3.2613_12.peg or 553573.3.2614_11.peg

6. 3-Carboxy-1-hydroxypropyl-ThPP:lipoamide, EC 1.2.4.2
   3-Carboxy-1-hydroxypropyl-ThPP + lipoamide <-> S-Succinyldihydrolipoamide + Thiamine diphosphate  (cytosol)
   Genes: 553573.3.2613_12.peg or 553573.3.2614_11.peg

7. Isocitrate Dehydrogenase (NADP), EC 1.1.1.42
   Isocitrate + Nicotinamide adenine dinucleotide phosphate -> 2-Oxoglutarate + Carbon dioxide + Nicotinamide adenine dinucleotide phosphate - reduced  (cytosol)
   Genes: 553573.3.1524_7.peg

8. Oxaloacetate synthase, reversible, EC 2.3.3.1, 2.3.3.3, 4.1.3.7
   Citrate + Coenzyme A + proton <-> Acetyl-CoA + Water + Oxaloacetate  (cytosol)
   Genes: 553573.3.1525.peg

9. Malate Dehydrogenase, EC 1.1.1.299, 1.1.1.37
   L-malate + Nicotinamide adenine dinucleotide <-> proton + Nicotinamide adenine dinucleotide - reduced + Oxaloacetate  (cytosol)
   Genes: 553573.3.2037_38.peg

10. phosphoenolpyruvate carboxykinase, EC 4.1.1.49
   ATP + Oxaloacetate -> ADP + Carbon dioxide + Phosphoenolpyruvate  (cytosol)
   Genes: 553573.3.1619_20.peg

11. succinate dehyrdogenase, EC 1.3.99.1
   Flavin adenine dinucleotide reduced + Ubiquinone-8 <-> Flavin adenine dinucleotide oxidized + Ubiquinol-8  (cytosol)
   Genes: (SAJG_RS10425 and SAJG_RS10420) or SAJG_RS10415

12. fumarate reductase, EC 1.3.99.1
   Fumarate + Ubiquinol-8 -> Ubiquinone-8 + Succinate  (cytosol)

13. succinate dehydrogenase, EC 1.3.5.2
   Flavin adenine dinucleotide oxidized + Succinate <-> Flavin adenine dinucleotide reduced + Fumarate  (cytosol)
   Genes: SAJG_RS10425 and SAJG_RS10415 and SAJG_RS10420

14. Fumarase, EC 4.2.1.2
   Fumarate + Water <-> L-malate  (cytosol)
   Genes: 553573.3.1684_36.peg

15. (S)-Malate:FAD oxidoreductase, irreversible
   Flavin adenine dinucleotide oxidized + L-malate -> Flavin adenine dinucleotide reduced + Oxaloacetate  (cytosol)
   Genes: SAJG_RS09530 or SAJG_RS08355

16. Malate dehydrogenase (ubiquinone 8 as acceptor), EC 1.1.5.4
   L-malate + Ubiquinone-8 -> Oxaloacetate + Ubiquinol-8  (cytosol)
   Genes: 553573.3.758_40.peg

17. Malate dehydrogenase (menaquinone 8 as acceptor), EC 1.1.5.4
   L-malate + Menaquinone 8 -> Menaquinol 8 + Oxaloacetate  (cytosol)
   Genes: 553573.3.758_40.peg

18. succinate dehydrogenase (irreversible), EC 1.3.5.2
   Ubiquinone-8 + Succinate -> Fumarate + Ubiquinol-8  (cytosol)
   Genes: 553573.3.1194_32.peg or 553573.3.1195_27.peg or 553573.3.1196_28.peg

19. succinate dehydrogenase (irreversible) (menaquinone8)
   Menaquinone 8 + Succinate -> Fumarate + Menaquinol 8  (cytosol)
   Genes: 553573.3.1194_32.peg or 553573.3.1195_27.peg or 553573.3.1196_28.peg

20. succinyl-CoA synthetase (ADP-forming), EC 6.2.1.5
   ATP + Coenzyme A + Succinate <-> ADP + hydrogenphosphate + Succinyl-CoA  (cytosol)
   Genes: 553573.3.2442_21.peg or 553573.3.2443_20.peg

21. succinyl-CoA:enzyme N6-(dihydrolipoyl)lysine S-succinyltransferase, irreversible
   dihydrolipoamide + Succinyl-CoA -> S-Succinyldihydrolipoamide + Coenzyme A  (cytosol)
   Genes: 553573.3.2613_12.peg or 553573.3.2614_11.peg

Genes: 553573.3.2613_12.peg, 553573.3.2614_11.peg, SAJG_RS16670, 553573.3.1684_36.peg, 553573.3.1524_7.peg, SAJG_RS09530, SAJG_RS08355, 553573.3.2037_38.peg, 553573.3.758_40.peg, 553573.3.1525.peg, SAJG_RS16380, SAJG_RS16385, 553573.3.1619_20.peg, SAJG_RS10425, SAJG_RS10415, SAJG_RS10420, 553573.3.1194_32.peg, 553573.3.1195_27.peg, 553573.3.1196_28.peg, 553573.3.2442_21.peg, 553573.3.2443_20.peg

Subsystem: Citric acid cycle